SRR9220617.asm1 (Gibbons-Lab/2021_microbiome_course_data): Alternate Carbon and Nitrogen source, D Amino acids Metabolism
Organism: an organism or community that the file does not name
9 reactions and 2 genes.
The model file names no subsystems; reactions are grouped by the subsystem or pathway that their identifiers have in BiGG, VMH, KEGG or MetaCyc, so a group may be only a fragment of its pathway.

1. D Amino acid dehydrogenase  val D
   FAD + H2O + D Valine + 2 H+ => 3-Methyl-2-oxobutanoate + FADH2 + Ammonium  (cytosol)
   Genes: k141_105_56

2. D Amino acid dehydrogenase  arg D
   D-Arginine + FAD + H2O => 2-Oxoarginine + FADH2 + Ammonium  (cytosol)
   Genes: k141_105_56

3. D Amino acid dehydrogenase  orn D
   FAD + H2O + D-Ornithine => 5-Amino-2-oxopentanoate + FADH2 + Ammonium  (cytosol)
   Genes: k141_105_56

4. D Amino acid dehydrogenase  pro D
   FAD + D-Proline => 1-Pyrroline-2-carboxylate + FADH2  (cytosol)
   Genes: k141_105_56

5. Delta1 piperideine 2 carboxylate reductase
   1-Pyrroline-2-carboxylate + 2 H+ + NADPH => NADP+ + L-Proline  (cytosol)

6. D Amino acid dehydrogenase  ser D
   FAD + H2O + D-Serine => FADH2 + Hydroxypyruvate + Ammonium  (cytosol)
   Genes: k141_105_56

7. Cysteine racemase
   L-Cysteine <=> D-Cysteine  (cytosol)
   Genes: k141_188_47

8. Methionine racemase
   L-Methionine <=> D-Methionine  (cytosol)
   Genes: k141_188_47

9. D Amino acid dehydrogenase  D met
   FAD + H2O + D-Methionine => 2-keto-4-methylthiobutyrate + FADH2 + Ammonium  (cytosol)
   Genes: k141_105_56

Genes: k141_105_56, k141_188_47